One subsystem of Draft network merged draft, a genome-scale metabolic model of Ralstonia pseudosolanacearum GMI1000: 14 reactions.
The model file names no subsystems; reactions are grouped by the subsystem or pathway that their identifiers have in BiGG, VMH, KEGG or MetaCyc, so a group may be only a fragment of its pathway.

reaction | equation | compartment | EC | gene rule | PMID
Homoserine kinase | ATP C10H12N5O13P3 + L-Homoserine -> ADP C10H12N5O10P2 + H+ + O-Phospho-L-homoserine | cytosol | 2.7.1.39 | - | -
Threonine synthase | O-Phospho-L-homoserine + H2O -> Phosphate + L-Threonine | cytosol | 4.2.3.1 | - | -
Aspartate kinase | ATP C10H12N5O13P3 + L-Aspartate <-> ADP C10H12N5O10P2 + 4-Phospho-L-aspartate | cytosol | 2.7.2.4 | - | -
Aspartate-semialdehyde dehydrogenase | NADP+ + L-Aspartate 4-semialdehyde + Phosphate <-> H+ + 4-Phospho-L-aspartate + NADPH | cytosol | 1.2.1.11 | - | -
Succinyl-diaminopimelate desuccinylase | N-Succinyl-LL-2,6-diaminoheptanedioate + H2O -> LL-2,6-Diaminoheptanedioate + Succinate | cytosol | 3.5.1.18 | - | -
Diaminopimelate epimerase | LL-2,6-Diaminoheptanedioate <-> 26dap_M | cytosol | 5.1.1.7 | - | -
Diaminopimelate decarboxylase | H+ + 26dap_M -> CO2 + L-Lysine | cytosol | 4.1.1.20 | - | -
Lysine decarboxylase | H+ + L-Lysine -> CO2 + 1,5-Diaminopentane | cytosol | 4.1.1.18 | - | -
Succinyldiaminopimelate transaminase | N-Succinyl-LL-2,6-diaminoheptanedioate + 2-Oxoglutarate <-> N-Succinyl-2-L-amino-6-oxoheptanedioate + L-Glutamate | cytosol | 2.6.1.17 | - | -
Homoserine dehydrogenase (NADPH) | NADP+ + L-Homoserine <-> H+ + L-Aspartate 4-semialdehyde + NADPH | cytosol | 1.1.1.3 | - | -
Dihydrodipicolinate synthase | L-Aspartate 4-semialdehyde + Pyruvate -> H+ + 2,3-Dihydrodipicolinate + 2 H2O | cytosol | - | - | -
Dihydrodipicolinate reductase (NADPH) | H+ + 2,3-Dihydrodipicolinate + NADPH -> NADP+ + 2,3,4,5-Tetrahydrodipicolinate | cytosol | 1.3.1.26 | - | -
Tetrahydrodipicolinate succinylase | 2,3,4,5-Tetrahydrodipicolinate + Succinyl-CoA + H2O -> N-Succinyl-2-L-amino-6-oxoheptanedioate + CoA | cytosol | 2.3.1.117 | - | -
L-allo-threonine dehydrogenase | NADP+ + L-Allo-threonine <-> H+ + NADPH + L-2-Amino-3-oxobutanoate | cytosol | 1.1.1.381 | - | -

Subsystem: Threonine and Lysine Metabolism